De Novo Triacylglycerol Biosynthesis TG(18:1(11Z)/20:4(5Z,8Z,11Z,14Z)/24:0) (SMP0075058, PW076074)

Organism: Bos taurus
Category: Metabolite Pathway / Metabolic

Description:
A triglyceride (TG, triacylglycerol, TAG, or triacylglyceride) is an ester derived from glycerol and three fatty acids. Triglycerides are the main constituents of body fat in humans and other animals, as well as vegetable fat. They are also present in the blood to enable the bidirectional transference of adipose fat and blood glucose from the liver, and are a major component of human skin oils (Wikipedia). De novo biosynthesis of triglycerides is also known as the phosphatidic acid pathway, and it is mainly associated with the liver and adipose tissue. All membrane-localized enzymes are coloured dark green in the image. First, dihydroxyacetone phosphate (or glycerone phosphate) from glycolysis is used by the cytosolic enzyme glycerol-3-phosphate dehydrogenase [NAD(+)] to synthesize sn-glycerol 3-phosphate. Second, the mitochondrial outer membrane enzyme glycerol-3-phosphate acyltransferase esterifies an acyl-group to the sn-1 position of sn-glycerol 3-phosphate to form 1-acyl-sn-glycerol 3-phosphate (lysophosphatidic acid or LPA). The next three steps are localized to the endoplasmic reticulum membrane. The enzyme 1-acyl-sn-glycerol-3-phosphate acyltransferase converts LPA into phosphatidic acid (1,2-diacyl-sn-glycerol 3-phosphate) by esterifying an acyl-group to the sn-2 position of the glycerol backbone. Next, magnesium-dependent phosphatidate phosphatase catalyzes the conversion of phosphatidic acid into diacylglycerol. Last, the enzyme diacylglycerol O-acyltransferase synthesizes triacylglycerol from diacylglycerol and a fatty acyl-CoA.

Proteins:
Glycerol-3-phosphate dehydrogenase [NAD(+)], cytoplasmic (GPD1, Q5EA88); Dihydroxyacetone phosphate acyltransferase (GNPAT, A4IF87); Lipin 1 (LPIN1, E1BPE8); Diacylglycerol O-acyltransferase 1 (DGAT1, Q8MK44); 1-acyl-sn-glycerol-3-phosphate acyltransferase alpha (AGPAT1, Q95JH2)

Metabolites:
Arachidonyl-CoA; Coenzyme A; DG(18:1(11Z)/20:4(5Z,8Z,11Z,14Z)/0:0); Dihydroxyacetone phosphate; Glycerol 3-phosphate; Hydrogen Ion; LPA(18:1(11Z)/0:0); NAD; NADH; PA(18:1(11Z)/20:4(5Z,8Z,11Z,14Z)); Phosphate; TG(18:1(11Z)/20:4(5Z,8Z,11Z,14Z)/24:0); Tetracosanoyl-CoA; Water; cis-Vaccenoyl-CoA

Reactions:
1. NADH + Dihydroxyacetone phosphate + Hydrogen Ion => NAD + Glycerol 3-phosphate; catalyst: Glycerol-3-phosphate dehydrogenase [NAD(+)], cytoplasmic (GPD1)
2. Glycerol 3-phosphate + cis-Vaccenoyl-CoA => Coenzyme A + LPA(18:1(11Z)/0:0); catalyst: Dihydroxyacetone phosphate acyltransferase (GNPAT)
3. Transport: LPA(18:1(11Z)/0:0) [Mitochondrial Outer Membrane] => LPA(18:1(11Z)/0:0) [Endoplasmic Reticulum Membrane]
4. Arachidonyl-CoA + LPA(18:1(11Z)/0:0) => Coenzyme A + PA(18:1(11Z)/20:4(5Z,8Z,11Z,14Z)); catalyst: 1-acyl-sn-glycerol-3-phosphate acyltransferase alpha (AGPAT1)
5. Water + PA(18:1(11Z)/20:4(5Z,8Z,11Z,14Z)) => DG(18:1(11Z)/20:4(5Z,8Z,11Z,14Z)/0:0) + Phosphate; catalyst: Lipin 1 (LPIN1)
6. Tetracosanoyl-CoA + DG(18:1(11Z)/20:4(5Z,8Z,11Z,14Z)/0:0) => Coenzyme A + TG(18:1(11Z)/20:4(5Z,8Z,11Z,14Z)/24:0); catalyst: Diacylglycerol O-acyltransferase 1 (DGAT1)

Linked pathways:
Glycolysis via Dihydroxyacetone phosphate

References:
PMID 8944226, PMID 16305752, PMID 11860120, PMID 19393038, PMID 11827942, PMID 12077321